Transport, periplasmatic in an organism or community that the file does not name
Subsystem of E. coli iJR904 (bioasp/meneco-pp), a genome-scale metabolic model of an organism or community that the file does not name. It holds 4 reactions.
The model file names no subsystems; reactions are grouped by the subsystem or pathway that their identifiers have in BiGG, VMH, KEGG or MetaCyc, so a group may be only a fragment of its pathway.

1. ALAt2rpp
   ala-L [periplasm] + H+ [periplasm] <=> H+ [cytosol] + ala-L [cytosol]

2. ASPt2rpp
   asp-L [periplasm] + H+ [periplasm] <=> H+ [cytosol] + asp-L [cytosol]

3. CYTDt2rpp
   Cytidine [periplasm] + H+ [periplasm] <=> H+ [cytosol] + Cytidine [cytosol]

4. THMDt2rpp
   H+ [periplasm] + Thymidine C10H14N2O5 [periplasm] <=> Thymidine C10H14N2O5 [cytosol] + H+ [cytosol]